# Nucleotide metabolism - Janthinobacterium rivuli
KEGG pathway jri01232
Organism: Janthinobacterium rivuli (Prokaryotes > Bacteria > Betaproteobacteria > Janthinobacterium)
Genes are placed on KEGG's reference pathway by orthology. The organism may not use every step.
Class: Pathway map

Deoxyribonucleotide biosynthesis, ADP/GDP/CDP/UDP => dATP/dGTP/dCTP/dUTP (module M00053, complete in this genome)
1. ADP => dADP. dADP + Thioredoxin disulfide + H2O <=> Thioredoxin + ADP (R02017, EC 1.17.4.1). Catalysed by ribonucleoside-diphosphate reductase alpha chain: P9875_26225; ribonucleoside-diphosphate reductase beta chain: P9875_26220.
2. dADP <=> dATP. ATP + dADP <=> ADP + dATP (R01137, EC 2.7.4.6). Catalysed by nucleoside-diphosphate kinase: ndk (P9875_21995).
3. New starting compound: GDP => dGDP. dGDP + Thioredoxin disulfide + H2O <=> GDP + Thioredoxin (R02019, EC 1.17.4.1). Catalysed by ribonucleoside-diphosphate reductase alpha chain: P9875_26225; ribonucleoside-diphosphate reductase beta chain: P9875_26220.
4. dGDP <=> dGTP. ATP + dGDP <=> ADP + dGTP (R01857, EC 2.7.4.6). Catalysed by nucleoside-diphosphate kinase: ndk.
5. New starting compound: CDP => dCDP. dCDP + Thioredoxin disulfide + H2O <=> Thioredoxin + CDP (R02024, EC 1.17.4.1). Catalysed by ribonucleoside-diphosphate reductase alpha chain: P9875_26225; ribonucleoside-diphosphate reductase beta chain: P9875_26220.
6. dCDP <=> dCTP. ATP + dCDP <=> ADP + dCTP (R02326, EC 2.7.4.6). Catalysed by nucleoside-diphosphate kinase: ndk.
7. New starting compound: UDP <=> dUDP. dUDP + Thioredoxin disulfide + H2O <=> Thioredoxin + UDP (R02018, EC 1.17.4.1). Catalysed by ribonucleoside-diphosphate reductase alpha chain: P9875_26225; ribonucleoside-diphosphate reductase beta chain: P9875_26220.
8. dUDP <=> dUTP. ATP + dUDP <=> ADP + dUTP (R02331, EC 2.7.4.6). Catalysed by nucleoside-diphosphate kinase: ndk.

Pyrimidine deoxyribonucleotide biosynthesis, UDP => dTTP (module M00938, complete in this genome)
1. UDP <=> dUDP. Reaction R02018 (P9875_26225, P9875_26220), as in step 7 of module M00053.
2. dUDP <=> dUTP. Reaction R02331 (ndk), as in step 8 of module M00053.
3. dUTP => dUMP. dUTP + H2O <=> dUMP + Diphosphate (R02100, EC 3.6.1.23). Catalysed by dUTP diphosphatase: dut (P9875_24175).
4. dUMP => dTMP. dUMP + 5,10-Methylenetetrahydrofolate <=> Dihydrofolate + dTMP (R02101, EC 2.1.1.45). Catalysed by thymidylate synthase: P9875_17995.
5. dTMP => dTDP. ATP + dTMP <=> ADP + dTDP (R02094, EC 2.7.4.9). Catalysed by dTMP kinase: tmk (P9875_16525).
6. dTDP <=> dTTP. ATP + dTDP <=> ADP + dTTP (R02093, EC 2.7.4.6). Catalysed by nucleoside-diphosphate kinase: ndk.

Guanine ribonucleotide biosynthesis, IMP => GDP,GTP (module M00050, complete in this genome)
1. IMP => Xanthosine 5'-phosphate. IMP + NAD+ + H2O <=> Xanthosine 5'-phosphate + NADH + H+ (R01130, EC 1.1.1.205). Catalysed by IMP dehydrogenase: guaB (P9875_14035).
2. Xanthosine 5'-phosphate => GMP. ATP + Xanthosine 5'-phosphate + Ammonia <=> AMP + Diphosphate + GMP (R01230, EC 6.3.5.2). Catalysed by GMP synthase (glutamine-hydrolysing): P9875_04425, guaA (P9875_14040). Alternatively: ATP + Xanthosine 5'-phosphate + L-Glutamine + H2O <=> AMP + Diphosphate + GMP + L-Glutamate (R01231, EC 6.3.5.2). Catalysed by GMP synthase (glutamine-hydrolysing): P9875_04425, guaA.
3. GMP <=> GDP. ATP + GMP <=> ADP + GDP (R00332, EC 2.7.4.8). Catalysed by guanylate kinase: gmk (P9875_23720).
4. GDP <=> GTP. ATP + GDP <=> ADP + GTP (R00330, EC 2.7.4.6). Catalysed by nucleoside-diphosphate kinase: ndk.

Pyrimidine ribonucleotide biosynthesis, UMP => UDP/UTP,CDP/CTP (module M00052, complete in this genome)
1. UMP <=> UDP. ATP + UMP <=> ADP + UDP (R00158, EC 2.7.4.22). Catalysed by uridylate kinase: pyrH (P9875_13910).
2. UDP <=> UTP. ATP + UDP <=> ADP + UTP (R00156, EC 2.7.4.6). Catalysed by nucleoside-diphosphate kinase: ndk.
3. UTP => CTP. ATP + UTP + Ammonia <=> ADP + Orthophosphate + CTP (R00571, EC 6.3.4.2). Catalysed by CTP synthase: P9875_23215. Alternatively: ATP + UTP + L-Glutamine + H2O <=> ADP + Orthophosphate + CTP + L-Glutamate (R00573, EC 6.3.4.2). Catalysed by CTP synthase: P9875_23215.
4. CTP <=> CDP. ATP + CDP <=> ADP + CTP (R00570, EC 2.7.4.6). Catalysed by nucleoside-diphosphate kinase: ndk.

Adenine ribonucleotide degradation, AMP => Urate (module M00958, complete in this genome)
1. AMP => IMP. Reaction R00181. No gene is listed for this step.
2. IMP => Inosine. IMP + H2O <=> Inosine + Orthophosphate (R01126, EC 3.1.3.5). Catalysed by 5'-nucleotidase: P9875_06110, P9875_18460; 5'/3'-nucleotidase: surE (P9875_22045).
3. From the substrate of step 1: AMP => Adenosine. AMP + H2O <=> Adenosine + Orthophosphate (R00183, EC 3.1.3.5). Catalysed by 5'-nucleotidase: P9875_06110, P9875_18460; 5'/3'-nucleotidase: surE.
4. Adenosine => Inosine. Adenosine + H2O <=> Inosine + Ammonia (R01560, EC 3.5.4.4). Catalysed by adenosine deaminase: P9875_06100; purine-nucleoside/S-methyl-5'-thioadenosine phosphorylase / adenosine deaminase: pgeF (P9875_18530).
5. Inosine <=> Hypoxanthine. Inosine + Orthophosphate <=> Hypoxanthine + alpha-D-Ribose 1-phosphate (R01863, EC 2.4.2.1). Catalysed by purine-nucleoside phosphorylase: xapA (P9875_06170); purine-nucleoside/S-methyl-5'-thioadenosine phosphorylase / adenosine deaminase: pgeF; purine/pyrimidine-nucleoside phosphorylase: P9875_09030.
6. Hypoxanthine => Xanthine. Hypoxanthine + NAD+ + H2O <=> Xanthine + NADH + H+ (R01768, EC 1.17.1.4). Catalysed by xanthine dehydrogenase YagR molybdenum-binding subunit: P9875_14405; xanthine dehydrogenase YagS FAD-binding subunit: P9875_14400; xanthine dehydrogenase small subunit: xdhA (P9875_06080); xanthine dehydrogenase large subunit: xdhB (P9875_06085); xanthine dehydrogenase YagT iron-sulfur-binding subunit: paoA (P9875_14395).
7. Xanthine => Urate. Xanthine + NAD+ + H2O <=> Urate + NADH + H+ (R02103, EC 1.17.1.4). Catalysed by xanthine dehydrogenase YagR molybdenum-binding subunit: P9875_14405; xanthine dehydrogenase YagS FAD-binding subunit: P9875_14400; xanthine dehydrogenase small subunit: xdhA; xanthine dehydrogenase large subunit: xdhB; xanthine dehydrogenase YagT iron-sulfur-binding subunit: paoA.

Adenine ribonucleotide biosynthesis, IMP => ADP,ATP (module M00049, complete in this genome)
1. IMP => N6-(1,2-Dicarboxyethyl)-AMP. GTP + IMP + L-Aspartate <=> GDP + Orthophosphate + N6-(1,2-Dicarboxyethyl)-AMP (R01135, EC 6.3.4.4). Catalysed by adenylosuccinate synthase: P9875_21925.
2. N6-(1,2-Dicarboxyethyl)-AMP => AMP. N6-(1,2-Dicarboxyethyl)-AMP <=> Fumarate + AMP (R01083, EC 4.3.2.2). Catalysed by adenylosuccinate lyase: purB (P9875_28175).
3. AMP <=> ADP. ATP + AMP <=> 2 ADP (R00127, EC 2.7.4.3). Catalysed by adenylate kinase: adk (P9875_08425).
4. ADP <=> ATP. ATP + NDP <=> ADP + Nucleoside triphosphate (R00331, EC 2.7.4.6). Catalysed by nucleoside-diphosphate kinase: ndk.

Guanine ribonucleotide degradation, GMP => Urate (module M00959, complete in this genome)
1. GMP => Guanosine. GMP + H2O <=> Guanosine + Orthophosphate (R01227, EC 3.1.3.5). Catalysed by 5'-nucleotidase: P9875_06110, P9875_18460; 5'/3'-nucleotidase: surE.
2. Guanosine <=> Guanine. Guanosine + Orthophosphate <=> Guanine + alpha-D-Ribose 1-phosphate (R02147, EC 2.4.2.1). Catalysed by purine-nucleoside phosphorylase: xapA; purine-nucleoside/S-methyl-5'-thioadenosine phosphorylase / adenosine deaminase: pgeF; purine/pyrimidine-nucleoside phosphorylase: P9875_09030.
3. Guanine => Xanthine. Guanine + H2O <=> Xanthine + Ammonia (R01676, EC 3.5.4.3). Catalysed by guanine deaminase: guaD (P9875_06095).
4. Xanthine => Urate. Reaction R02103 (P9875_14405, P9875_14400, xdhA, xdhB, paoA), as in step 7 of module M00958.

Further reactions
* AMP => Adenine. AMP + H2O <=> Adenine + D-Ribose 5-phosphate (R00182, EC 3.2.2.4). Catalysed by AMP nucleosidase: P9875_23025; pyrimidine/purine-5'-nucleotide nucleosidase: ppnN (P9875_18370).
* Adenine => Hypoxanthine. Adenine + H2O <=> Hypoxanthine + Ammonia (R01244, EC 3.5.4.2). Catalysed by adenine deaminase: P9875_24110.
* Hypoxanthine => IMP. IMP + Diphosphate <=> Hypoxanthine + 5-Phospho-alpha-D-ribose 1-diphosphate (R01132, EC 2.4.2.8). Catalysed by hypoxanthine phosphoribosyltransferase: P9875_01880.
* dGTP => Deoxyguanosine. dGTP + H2O <=> Deoxyguanosine + Triphosphate (R01856, EC 3.1.5.1). Catalysed by dGTPase: P9875_03460.
* dGMP => Deoxyguanosine. dGMP + H2O <=> Deoxyguanosine + Orthophosphate (R01968, EC 3.1.3.5, 3.1.3.89). Catalysed by 5'-nucleotidase: P9875_06110, P9875_18460; 5'/3'-nucleotidase: surE; 5'-nucleotidase: P9875_20080.
* Deoxyguanosine <=> Guanine. Deoxyguanosine + Orthophosphate <=> Guanine + 2-Deoxy-D-ribose 1-phosphate (R01969, EC 2.4.2.1). Catalysed by purine-nucleoside phosphorylase: xapA.
* Guanine => GMP. GMP + Diphosphate <=> Guanine + 5-Phospho-alpha-D-ribose 1-diphosphate (R01229, EC 2.4.2.8). Catalysed by hypoxanthine phosphoribosyltransferase: P9875_01880.
* dGMP <=> dGDP. ATP + dGMP <=> ADP + dGDP (R02090, EC 2.7.4.8). Catalysed by guanylate kinase: gmk.
* CMP => Cytosine. CMP + H2O <=> Cytosine + D-Ribose 5-phosphate (R00510, EC 3.2.2.10). Catalysed by pyrimidine/purine-5'-nucleotide nucleosidase: ppnN.
* Cytosine => Uracil. Cytosine + H2O <=> Uracil + Ammonia (R00974, EC 3.5.4.1). Catalysed by cytosine/creatinine deaminase: P9875_24795.
* Uracil => UMP. UMP + Diphosphate <=> Uracil + 5-Phospho-alpha-D-ribose 1-diphosphate (R00966, EC 2.4.2.9). Catalysed by uracil phosphoribosyltransferase: upp (P9875_17870); pyrimidine operon attenuation protein / uracil phosphoribosyltransferase: pyrR (P9875_26015).
* UMP => Uridine. UMP + H2O <=> Uridine + Orthophosphate (R00963, EC 3.1.3.5). Catalysed by 5'-nucleotidase: P9875_06110, P9875_18460; 5'/3'-nucleotidase: surE.
* Uridine => UMP. ATP + Uridine <=> ADP + UMP (R00964, EC 2.7.1.48). Catalysed by uridine kinase: udk (P9875_11635).
* UMP => Uracil. UMP + H2O <=> Uracil + D-Ribose 5-phosphate (R12955, EC 3.2.2.10). Catalysed by pyrimidine/purine-5'-nucleotide nucleosidase: ppnN.
* Uridine => UMP. GTP + Uridine <=> GDP + UMP (R00968, EC 2.7.1.48). Catalysed by uridine kinase: udk.
* Uridine <=> Uracil. Uridine + Orthophosphate <=> Uracil + alpha-D-Ribose 1-phosphate (R01876, EC 2.4.2.2). Catalysed by purine/pyrimidine-nucleoside phosphorylase: P9875_09030.
* CMP => Cytidine. CMP + H2O <=> Cytidine + Orthophosphate (R00511, EC 3.1.3.5). Catalysed by 5'-nucleotidase: P9875_06110, P9875_18460; 5'/3'-nucleotidase: surE.
* Cytidine => CMP. ATP + Cytidine <=> ADP + CMP (R00513, EC 2.7.1.48). Catalysed by uridine kinase: udk.
* CMP <=> CDP. ATP + CMP <=> ADP + CDP (R00512, EC 2.7.4.25). Catalysed by CMP/dCMP kinase: cmk (P9875_08125).
* Cytidine => CMP. GTP + Cytidine <=> GDP + CMP (R00517, EC 2.7.1.48). Catalysed by uridine kinase: udk.
* Cytidine => Uridine. Cytidine + H2O <=> Uridine + Ammonia (R01878, EC 3.5.4.5). Catalysed by cytidine deaminase: P9875_06195.
* Cytidine <=> Cytosine. Cytidine + Orthophosphate <=> Cytosine + alpha-D-Ribose 1-phosphate (R02296, EC 2.4.2.2). Catalysed by purine/pyrimidine-nucleoside phosphorylase: P9875_09030.
* dCTP => dCMP. dCTP + H2O <=> dCMP + Diphosphate (R01668, EC 3.6.1.12). Catalysed by dCTP diphosphatase: P9875_04240.
* dUMP => dUDP. ATP + dUMP <=> ADP + dUDP (R02098, EC 2.7.4.9). Catalysed by dTMP kinase: tmk.
* dUMP => Deoxyuridine. dUMP + H2O <=> Deoxyuridine + Orthophosphate (R02102, EC 3.1.3.5, 3.1.3.89). Catalysed by 5'-nucleotidase: P9875_06110, P9875_18460; 5'/3'-nucleotidase: surE; 5'-nucleotidase: P9875_20080.
* Deoxyuridine => dUMP. ATP + Deoxyuridine <=> ADP + dUMP (R02099, EC 2.7.1.21). Catalysed by thymidine kinase: P9875_18955.
* dCMP => Deoxycytidine. dCMP + H2O <=> Deoxycytidine + Orthophosphate (R01664, EC 3.1.3.5, 3.1.3.89). Catalysed by 5'-nucleotidase: P9875_06110, P9875_18460; 5'/3'-nucleotidase: surE; 5'-nucleotidase: P9875_20080.
* dCMP <=> dCDP. ATP + dCMP <=> ADP + dCDP (R01665, EC 2.7.4.25). Catalysed by CMP/dCMP kinase: cmk.
* Deoxycytidine => Deoxyuridine. Deoxycytidine + H2O <=> Deoxyuridine + Ammonia (R02485, EC 3.5.4.5). Catalysed by cytidine deaminase: P9875_06195.
* dCTP => dUTP. dCTP + H2O <=> dUTP + Ammonia (R02325, EC 3.5.4.13). Catalysed by dCTP deaminase: dcd (P9875_18125).
* dTMP => Thymidine. dTMP + H2O <=> Thymidine + Orthophosphate (R01569, EC 3.1.3.5, 3.1.3.89). Catalysed by 5'-nucleotidase: P9875_06110, P9875_18460; 5'/3'-nucleotidase: surE; 5'-nucleotidase: P9875_20080.
* Thymidine => dTMP. ATP + Thymidine <=> ADP + dTMP (R01567, EC 2.7.1.21). Catalysed by thymidine kinase: P9875_18955.
* dTMP => Thymine. dTMP + H2O <=> Thymine + 2-Deoxy-D-ribose 1-phosphate (R12956, EC 3.2.2.10). Catalysed by pyrimidine/purine-5'-nucleotide nucleosidase: ppnN.
* Thymidine <=> Thymine. Thymidine + Orthophosphate <=> Thymine + 2-Deoxy-D-ribose 1-phosphate (R01570, EC 2.4.2.2, 2.4.2.4). Catalysed by thymidine phosphorylase: deoA (P9875_06190); purine/pyrimidine-nucleoside phosphorylase: P9875_09030.
* dTTP => dTMP. dTTP + H2O <=> dTMP + Diphosphate (R11323, EC 3.6.1.-). Catalysed by nucleoside triphosphate pyrophosphatase: P9875_25130.
* Adenosine <=> AMP. ATP + Adenosine <=> ADP + AMP (R00185, EC 2.7.1.20). Catalysed by adenosine kinase: P9875_26200.
* Adenosine <=> Adenine. Adenosine + Orthophosphate <=> Adenine + alpha-D-Ribose 1-phosphate (R01561, EC 2.4.2.1). Catalysed by purine-nucleoside phosphorylase: xapA; purine-nucleoside/S-methyl-5'-thioadenosine phosphorylase / adenosine deaminase: pgeF; purine/pyrimidine-nucleoside phosphorylase: P9875_09030.
* Xanthine => Xanthosine 5'-phosphate. Xanthosine 5'-phosphate + Diphosphate <=> Xanthine + 5-Phospho-alpha-D-ribose 1-diphosphate (R02142, EC 2.4.2.8). Catalysed by hypoxanthine phosphoribosyltransferase: P9875_01880.
* Xanthosine 5'-phosphate => Xanthosine. Xanthosine 5'-phosphate + H2O <=> Xanthosine + Orthophosphate (R02719, EC 3.1.3.5). Catalysed by 5'-nucleotidase: P9875_06110, P9875_18460; 5'/3'-nucleotidase: surE.
* Xanthosine <=> Xanthine. Xanthosine + Orthophosphate <=> Xanthine + alpha-D-Ribose 1-phosphate (R02297, EC 2.4.2.1). Catalysed by purine-nucleoside phosphorylase: xapA; purine/pyrimidine-nucleoside phosphorylase: P9875_09030.
* ATP => dATP. ATP + Formate <=> dATP + CO2 + H2O (R11634, EC 1.1.98.6). Catalysed by ribonucleoside-triphosphate reductase (formate): P9875_12035.
* GTP => dGTP. GTP + Formate <=> dGTP + CO2 + H2O (R11633, EC 1.1.98.6). Catalysed by ribonucleoside-triphosphate reductase (formate): P9875_12035.
* UTP => UMP. UTP + H2O <=> UMP + Diphosphate (R00662, EC 3.6.1.-). Catalysed by nucleoside triphosphate pyrophosphatase: P9875_25130; UTP pyrophosphatase: P9875_10510.
* UTP => dUTP. UTP + Formate <=> dUTP + CO2 + H2O (R11635, EC 1.1.98.6). Catalysed by ribonucleoside-triphosphate reductase (formate): P9875_12035.
* CTP => CMP. CTP + H2O <=> CMP + Diphosphate (R00515, EC 3.6.1.-). Catalysed by nucleoside triphosphate pyrophosphatase: P9875_25130.
* CTP => dCTP. CTP + Formate <=> dCTP + CO2 + H2O (R11636, EC 1.1.98.6). Catalysed by ribonucleoside-triphosphate reductase (formate): P9875_12035.
* XTP => Xanthosine 5'-phosphate. XTP + H2O <=> Xanthosine 5'-phosphate + Diphosphate (R02720, EC 3.6.1.66). Catalysed by XTP/dITP diphosphohydrolase: rdgB (P9875_23700).
* dIDP <=> dITP. ATP + dIDP <=> ADP + dITP (R03530, EC 2.7.4.6). Catalysed by nucleoside-diphosphate kinase: ndk.
* dITP => 2'-Deoxyinosine 5'-phosphate. dITP + H2O <=> 2'-Deoxyinosine 5'-phosphate + Diphosphate (R03531, EC 3.6.1.66). Catalysed by XTP/dITP diphosphohydrolase: rdgB.
* 2'-Deoxyinosine 5'-phosphate => Deoxyinosine. 2'-Deoxyinosine 5'-phosphate + H2O <=> Deoxyinosine + Orthophosphate (R12958, EC 3.1.3.5, 3.1.3.89). Catalysed by 5'-nucleotidase: P9875_06110, P9875_18460; 5'/3'-nucleotidase: surE; 5'-nucleotidase: P9875_20080.
* Deoxyinosine <=> Hypoxanthine. Deoxyinosine + Orthophosphate <=> Hypoxanthine + 2-Deoxy-D-ribose 1-phosphate (R02748, EC 2.4.2.1). Catalysed by purine-nucleoside phosphorylase: xapA.
* IDP <=> ITP. ATP + IDP <=> ADP + ITP (R00722, EC 2.7.4.6). Catalysed by nucleoside-diphosphate kinase: ndk.
* dAMP <=> dADP. ATP + dAMP <=> ADP + dADP (R01547, EC 2.7.4.3). Catalysed by adenylate kinase: adk.
* dAMP => Deoxyadenosine. dAMP + H2O <=> Deoxyadenosine + Orthophosphate (R02088, EC 3.1.3.5, 3.1.3.89). Catalysed by 5'-nucleotidase: P9875_06110, P9875_18460; 5'/3'-nucleotidase: surE; 5'-nucleotidase: P9875_20080.
* Deoxyadenosine => Deoxyinosine. Deoxyadenosine + H2O <=> Deoxyinosine + Ammonia (R02556, EC 3.5.4.4). Catalysed by adenosine deaminase: P9875_06100.
* Deoxyadenosine <=> Adenine. Deoxyadenosine + Orthophosphate <=> Adenine + 2-Deoxy-D-ribose 1-phosphate (R02557, EC 2.4.2.1). Catalysed by purine-nucleoside phosphorylase: xapA.

Modules complete in this genome
* Adenine ribonucleotide biosynthesis, IMP => ADP,ATP (M00049)
* Guanine ribonucleotide biosynthesis, IMP => GDP,GTP (M00050)
* Pyrimidine ribonucleotide biosynthesis, UMP => UDP/UTP,CDP/CTP (M00052)
* Deoxyribonucleotide biosynthesis, ADP/GDP/CDP/UDP => dATP/dGTP/dCTP/dUTP (M00053)
* Pyrimidine deoxyribonucleotide biosynthesis, UDP => dTTP (M00938)
* Guanine ribonucleotide degradation, GMP => Urate (M00959)
* Adenine ribonucleotide degradation, AMP => Urate (M00958)
